Mada85 (Talon-Jost/SynCom): rosmarinic acid biosynthesis II
Organism: an organism or community that the file does not name
3 reactions and 5 genes.

1. L-Tyrosine,tetrahydrobiopterin:oxygen oxidoreductase (3-hydroxylating), EC 1.14.16.2
   O2 + L-Tyrosine + Tetrahydrobiopterin => H2O + Dihydrobiopterin + L-Dopa  (cytosol)
   Genes: gnl_DSMZ_unitig_0_quiver_consensus_2781164_2780274

2. 3,4-Dihydroxy-L-phenylalanine:2-oxoglutarate aminotransferase, EC 2.6.1.49
   2-Oxoglutarate + L-Dopa <=> L-Glutamate + 3-(3,4-Dihydroxyphenyl)pyruvate  (cytosol)
   Genes: gnl_DSMZ_unitig_0_quiver_consensus_1029142_1030572 or gnl_DSMZ_unitig_0_quiver_consensus_1041524_1042957 or gnl_DSMZ_unitig_0_quiver_consensus_1611197_1609722 or gnl_DSMZ_unitig_0_quiver_consensus_2972428_2973930

3. L-tyrosine,tetrahydrobiopterin:oxygen oxidoreductase(3-hydroxylating), EC 1.14.16.2
   O2 + L-Tyrosine + Tetrahydrobiopterin => L-Dopa + 4a-Hydroxytetrahydrobiopterin  (cytosol)
   Genes: gnl_DSMZ_unitig_0_quiver_consensus_2781164_2780274

Genes: gnl_DSMZ_unitig_0_quiver_consensus_2781164_2780274, gnl_DSMZ_unitig_0_quiver_consensus_1029142_1030572, gnl_DSMZ_unitig_0_quiver_consensus_1041524_1042957, gnl_DSMZ_unitig_0_quiver_consensus_1611197_1609722, gnl_DSMZ_unitig_0_quiver_consensus_2972428_2973930